AGORA2 Staphylococcus aureus M0628: genome-scale metabolic model of Staphylococcus aureus M0628 (version 2.01)
AGORA2 reconstructs the metabolism of human-associated microbes: drafts from KBase/ModelSEED refined with the DEMETER pipeline (Heinken et al. 2023, PMID 36658342).

The model has 1389 reactions, 1160 metabolites and 827 genes. Metabolites by compartment: cytosol 999, extracellular space 161.

Subsystems (reactions, genes):
- Transport, extracellular: 185, 149
- Exchange/demand reaction: 178, 111
- Glycerophospholipid metabolism: 160, 22
- Fatty acid synthesis: 124, 11
- Cell wall biosynthesis: 74, 32
- Nucleotide interconversion: 67, 30
- Valine, leucine, and isoleucine metabolism: 33, 26
- Glycolysis/gluconeogenesis: 33, 33
- Ubiquinone and other terpenoid-quinone biosynthesis: 24, 12
- Arginine and proline metabolism: 24, 25
- Folate metabolism: 24, 18
- Pyrimidine synthesis: 23, 14
- Pyruvate metabolism: 22, 27
- Citric acid cycle: 21, 21
- Glycine, serine, alanine, and threonine metabolism: 21, 22
- Pentose phosphate pathway: 20, 19
- Methionine and cysteine metabolism: 19, 20
- Peptide metabolism: 18, 3
- Histidine metabolism: 17, 16
- Vitamin B2 metabolism: 14, 13
- Aminosugar metabolism: 13, 16
- Reactions with no subsystem: 13, 19
- Vitamin B12 metabolism: 11, 3
- CoA synthesis: 11, 10
- Purine synthesis: 11, 12
- Phenylalanine metabolism: 11, 11
- Purine catabolism: 10, 9
- Heme synthesis: 10, 10
- Pyrimidine catabolism: 10, 4
- NAD metabolism: 10, 8
- Galactose metabolism: 9, 6
- Tryptophan metabolism: 9, 14
- Fatty acid oxidation: 9, 8
- Thiamine metabolism: 9, 9
- Lysine metabolism: 8, 8
- Alanine and aspartate metabolism: 8, 8
- Glutamate metabolism: 7, 10
- Terpenoid backbone biosynthesis: 7, 5
- Glyoxylate and dicarboxylate metabolism: 7, 9
- Glutathione metabolism: 6, 4
- Urea cycle: 6, 7
- Cholesterol metabolism: 6, 5
- Fructose and mannose metabolism: 6, 6
- Propanoate metabolism: 5, 7
- Butanoate metabolism: 5, 6
- Squalene and cholesterol synthesis: 5, 5
- Starch and sucrose metabolism: 5, 3
- Unassigned: 5, 4
- Beta-alanine metabolism: 4, 3
- Drug metabolism: 4, 3
- Nucleotide salvage pathway: 4, 4
- Biotin metabolism: 4, 5
- Pentose and glucuronate interconversions: 3, 3
- Tetrahydrobiopterin metabolism: 3, 2
- Naphthalene degradation: 3, 1
- Inositol phosphate metabolism: 3, 1
- Tyrosine metabolism: 3, 4
- ROS detoxification: 3, 8
- Polycyclic aromatic hydrocarbon degradation: 2, 1
- Vitamin B6 metabolism: 2, 3
- Aminobenzoate degradation: 2, 2
- Methane metabolism: 2, 2
- Oxidative phosphorylation: 2, 5
- tRNA Charging: 2, 2
- Nitrogen metabolism: 2, 1
- Sulfur metabolism: 2, 4
- Benzoate degradation: 1, 1
- Miscellaneous: 1, 0
- Selenoamino acid metabolism: 1, 1
- Biosynthesis of siderophore group nonribosomal peptides: 1, 1
- Lipoate metabolism: 1, 2
- Others: 1, 1